One subsystem of MGYG000308428.gff (ParkinsonLab/ChickenGIT_modeling), a genome-scale metabolic model of an organism or community that the file does not name: 9 reactions and 2 genes.

1. alpha-D-Glucose 1-phosphate 1,6-phosphomutase, EC 5.4.2.2, 2.7.5.1
   Glucose-1-phosphate <-> D-glucose-6-phosphate  (cytosol)
   Genes: MGYG000308428_8_57136_55766

2. D-glucose-6-phosphate aldose-ketose-isomerase, EC 5.3.1.9
   D-glucose-6-phosphate <-> D-fructose-6-phosphate  (cytosol)
   Genes: MGYG000308428_33_35953_34652

3. beta-D-Glucose 6-phosphate ketol-isomerase, EC 5.3.1.9
   beta-D-Glucose 6-phosphate <-> D-fructose-6-phosphate  (cytosol)
   Genes: MGYG000308428_33_35953_34652

4. alpha-D-Glucose 6-phosphate ketol-isomerase, EC 5.3.1.9
   D-glucose-6-phosphate <-> beta-D-Glucose 6-phosphate  (cytosol)
   Genes: MGYG000308428_33_35953_34652

5. alpha-D-glucose 1,6-phosphomutase, EC 5.4.2.2, 2.7.5.1
   Glucose-1-phosphate <-> beta-D-Glucose 6-phosphate  (cytosol)
   Genes: MGYG000308428_8_57136_55766

6. D-Ribose 1,5-phosphomutase, EC 5.4.2.2, 2.7.5.1
   Ribose 1-phosphate <-> ribose-5-phosphate  (cytosol)
   Genes: MGYG000308428_8_57136_55766

7. alpha-D-Hexose 1-phosphate 1,6-phosphomutase, EC 5.4.2.2, 2.7.5.1
   alpha-D-Hexose 1-phosphate <-> alpha-D-Hexose 6-phosphate  (cytosol)
   Genes: MGYG000308428_8_57136_55766

8. D-Ribose 1,5-phosphomutase, EC 5.4.2.2, 2.7.5.1
   Ribose 1-phosphate <-> alpha-D-Ribose 5-phosphate  (cytosol)
   Genes: MGYG000308428_8_57136_55766

9. alpha-D-Glucose 6-phosphate ketol-isomerase, EC 5.3.1.9
   6-O-phosphonato-alpha-D-glucopyranose <-> 6-O-phosphonato-beta-D-fructofuranose  (cytosol)
   Genes: MGYG000308428_33_35953_34652

Genes: MGYG000308428_33_35953_34652, MGYG000308428_8_57136_55766

Subsystem: starch biosynthesis